A KEGG organism pathway
Organism: Capnocytophaga sp. H2931 (Prokaryotes > Bacteria > Bacteroidota > Capnocytophaga)
Projected from a reference pathway through KEGG orthologs, so not all of it need apply to this organism.

Reaction sequence 1
1. D-Glucose 1-phosphate => dTDP-glucose. dTTP + D-Glucose 1-phosphate <=> Diphosphate + dTDP-glucose (R02328, EC 2.7.7.24). Catalysed by glucose-1-phosphate thymidylyltransferase: rfbA (CGC52_03700).
2. dTDP-glucose => dTDP-4-oxo-6-deoxy-D-glucose. dTDP-glucose <=> dTDP-4-oxo-6-deoxy-D-glucose + H2O (R06513, EC 4.2.1.46). Catalysed by dTDP-glucose 4,6-dehydratase: rfbB (CGC52_03725), CGC52_05990.
3. dTDP-4-oxo-6-deoxy-D-glucose <=> dTDP-4-dehydro-beta-L-rhamnose (R06514, EC 5.1.3.13). Catalysed by dTDP-4-dehydrorhamnose 3,5-epimerase: rfbC (CGC52_03710).
4. dTDP-4-dehydro-beta-L-rhamnose => dTDP-L-rhamnose. dTDP-L-rhamnose + NADP+ <=> dTDP-4-dehydro-beta-L-rhamnose + NADPH + H+ (R02777, EC 1.1.1.133). Catalysed by dTDP-4-dehydrorhamnose reductase: rfbD (CGC52_03715).

Reaction sequence 2
1. UDP-N-acetyl-alpha-D-glucosamine => UDP-N-acetyl-2-amino-2-deoxy-D-glucuronate. UDP-N-acetyl-alpha-D-glucosamine + 2 NAD+ + H2O <=> UDP-N-acetyl-2-amino-2-deoxy-D-glucuronate + 2 NADH + 2 H+ (R00421, EC 1.1.1.136). Catalysed by UDP-N-acetyl-D-glucosamine/UDP-N-acetyl-D-galactosamine dehydrogenase: CGC52_04625.
2. UDP-N-acetyl-2-amino-2-deoxy-D-glucuronate <=> UDP-N-acetyl-D-galactosaminuronic acid (R08706, EC 5.1.3.45). Catalysed by UDP-N-acetylglucosamine/UDP-N-acetyl-alpha-D-glucosaminouronate 4-epimerase: CGC52_04635.
3. From the substrate of step 1: UDP-N-acetyl-alpha-D-glucosamine <=> UDP-N-acetyl-D-galactosamine (R00418, EC 5.1.3.7). Catalysed by UDP-N-acetylglucosamine/UDP-N-acetyl-alpha-D-glucosaminouronate 4-epimerase: CGC52_04635.
4. UDP-N-acetyl-D-galactosamine => UDP-N-acetyl-D-galactosaminuronic acid. UDP-N-acetyl-D-galactosamine + 2 NAD+ + H2O <=> UDP-N-acetyl-D-galactosaminuronic acid + 2 NADH + 2 H+ (R06894, EC 1.1.1.-). Catalysed by UDP-N-acetyl-D-glucosamine/UDP-N-acetyl-D-galactosamine dehydrogenase: CGC52_04625.

Further reactions
* UDP-glucose => UDP-glucuronate. UDP-glucose + H2O + 2 NAD+ <=> UDP-glucuronate + 2 NADH + 2 H+ (R00286, EC 1.1.1.22). Catalysed by UDPglucose 6-dehydrogenase: CGC52_03835.
* UDP-2-acetamido-2-deoxy-alpha-D-ribo-hex-3-uluronate => UDP-2-acetamido-3-amino-2,3-dideoxy-alpha-D-glucuronate. UDP-2-acetamido-2-deoxy-alpha-D-ribo-hex-3-uluronate + L-Glutamate <=> UDP-2-acetamido-3-amino-2,3-dideoxy-alpha-D-glucuronate + 2-Oxoglutarate (R10141, EC 2.6.1.98). Catalysed by UDP-2-acetamido-2-deoxy-ribo-hexuluronate aminotransferase: CGC52_04275.
* D-Mannose 1-phosphate <=> GDP-mannose. GTP + D-Mannose 1-phosphate <=> Diphosphate + GDP-mannose (R00885, EC 2.7.7.13). Catalysed by mannose-1-phosphate guanylyltransferase: CGC52_02310.

Other genes on the map
* galE (CGC52_04935): UDP-glucose 4-epimerase [K01784; EC 5.1.3.2]
* CGC52_03830: NAD-dependent epimerase [K08679; EC 5.1.3.6]
* CGC52_03525: mannose-6-phosphate isomerase [K01809; EC 5.3.1.8]
* glmM (CGC52_01560): phosphoglucosamine mutase [K01840; EC 5.4.2.8]

Name of this pathway: O-Antigen nucleotide sugar biosynthesis - Capnocytophaga sp. H2931
KEGG pathway capq00541
Class: Metabolism > Glycan biosynthesis and metabolism

Modules complete in this genome
* CMP-KDO biosynthesis, ribulose-5P => CMP-KDO (M00063)
* dTDP-L-Rha biosynthesis, Glc-1P => dTDP-L-Rha (M00793)
* UDP-GalNAcA biosynthesis, UDP-GlcNAc => UDP-GalNAcA (M01036)
